One subsystem of . (ModelSEED/MicrobiomeNotebooks), a genome-scale metabolic model of Intestinimonas butyriciproducens: 33 reactions and 28 genes.
The model file names no subsystems; reactions are grouped by the subsystem or pathway that their identifiers have in BiGG, VMH, KEGG or MetaCyc, so a group may be only a fragment of its pathway.

1. S-Adenosyl-L-methionine:precorrin-4 C20-methyltransferase, EC 2.1.1.130
   S-Adenosyl-L-methionine + Precorrin 2 <-> S-Adenosyl-homocysteine + H+ + Precorrin 3A  (cytosol)
   Genes: GDCFAC_08390

2. cobalt-precorrin-4 methyltransferase, EC 2.1.1.133
   S-Adenosyl-L-methionine + Cobalt-precorrin 4 <-> S-Adenosyl-homocysteine + H+ + Cobalt-precorrin 5  (cytosol)
   Genes: GDCFAC_08490

3. S-adenosyl-L-methionine:precorrin-4 C11 methyltransferase, EC 2.1.1.133
   S-Adenosyl-L-methionine + Precorrin 4 <-> S-Adenosyl-homocysteine + H+ + Precorrin 5  (cytosol)
   Genes: GDCFAC_08490

4. S-adenosyl-L-methionine:cobalt-precorrin-5B (C1)-methyltransferase, EC 2.1.1.195
   S-Adenosyl-L-methionine + Cobalt-precorrin 5B <-> S-Adenosyl-homocysteine + H+ + Cobalt-precorrin 6  (cytosol)
   Genes: GDCFAC_08495

5. precorrin-3B C17-methyltransferase, EC 2.1.1.131
   S-Adenosyl-L-methionine + Cobalt-precorrin 3 <-> S-Adenosyl-homocysteine + Cobalt-precorrin 4  (cytosol)
   Genes: GDCFAC_08480

6. rxn07588, EC 2.1.1.-, 2.1.1.132
   S-Adenosyl-L-methionine + Cobalt-precorrin 6B <-> S-Adenosyl-homocysteine + H+ + Cobalt-precorrin 7  (cytosol)
   Genes: GDCFAC_01075 or GDCFAC_08470

7. S-adenosyl-L-methionine:cobalt-factor-II C20-methyltransferase, EC 2.1.1.151
   S-Adenosyl-L-methionine + Cobalt-precorrin 2 <-> S-Adenosyl-homocysteine + H+ + Cobalt-factor III  (cytosol)
   Genes: GDCFAC_08390

8. S-adenosyl-L-methionine:precorrin-7 C15-methyltransferase (C-12-decarboxylating), EC 2.1.1.196
   S-Adenosyl-L-methionine + Cobalt-precorrin 7 -> CO2 + S-Adenosyl-homocysteine + Cobalt-precorrin 8  (cytosol)
   Genes: GDCFAC_01075 or GDCFAC_08470

9. precorrin-8X methylmutase, EC 5.4.1.2, 5.4.99.60
   2 H+ + Cobalt-precorrin 8 <-> Cobyrinate  (cytosol)
   Genes: GDCFAC_08420

10. cobyrinate:L-glutamine amido-ligase (ADP-forming), EC 6.3.5.11
   2 H2O + 2 ATP + 2 L-Glutamine + Cobyrinate -> 2 ADP + 2 Phosphate + 2 L-Glutamate + 2 H+ + Cob(II)yrinate diamide  (cytosol)
   Genes: GDCFAC_08465

11. S-adenosyl-L-methionine:cobalt-precorrin-7 C5-methyltransferase, EC 2.1.1.289
   S-Adenosyl-L-methionine + Cobalt-precorrin 7 -> S-Adenosyl-homocysteine + H+ + Cobalt-precorrin 8  (cytosol)
   Genes: GDCFAC_01075 or GDCFAC_08470

12. cobalt-precorrin 5A acylhydrolase, EC 3.7.1.12
   H2O + Cobalt-precorrin 5 <-> Acetaldehyde + Cobalt-precorrin 5B  (cytosol)
   Genes: GDCFAC_08485 or GDCFAC_08485

13. ATP:cob(I)yrinic acid-a,c-diamide Cobeta-adenosyltransferase, EC 2.5.1.17
   ATP + H+ + Cob(I)yrinate diamide -> Triphosphate + Adenosyl cobyrinate diamide  (cytosol)
   Genes: GDCFAC_14705 or GDCFAC_04435 or GDCFAC_12445

14. ATP:cob(I)alamin Co-beta-adenosyltransferase, EC 2.5.1.17
   ATP + Cbl <-> Calomide + Triphosphate  (cytosol)
   Genes: GDCFAC_14705 or GDCFAC_04435 or GDCFAC_12445

15. Adenosylcobalamin 5'-phosphate synthase, EC 2.7.8.26
   alpha-Ribazole + Adenosylcobinamide-GDP <-> H+ + GMP + Calomide  (cytosol)
   Genes: GDCFAC_08450

16. adenosylcobyric acid synthase (glutamine-hydrolysing), EC 6.3.5.10
   4 H2O + 4 ATP + 4 L-Glutamine + Adenosyl cobyrinate diamide -> 4 ADP + 4 Phosphate + 4 L-Glutamate + 4 H+ + Adenosylcobyric acid  (cytosol)
   Genes: GDCFAC_08425

17. adenosylcobyric acid:(R)-1-aminopropan-2-yl phosphate ligase, EC 6.3.1.10
   ATP + (R)-1-Aminopropan-2-yl phosphate + Adenosylcobyric acid -> ADP + Phosphate + H+ + Adenosyl cobinamide phosphate  (cytosol)
   Genes: GDCFAC_08435

18. Adenosyl cobinamide phosphate guanyltransferase, EC 2.7.7.62
   GTP + Adenosyl cobinamide phosphate -> PPi + H+ + Adenosylcobinamide-GDP  (cytosol)
   Genes: GDCFAC_08445 or GDCFAC_08455

19. adenosylcobyric acid:(R)-1-aminopropan-2-ol ligase (ADP-forming), EC 6.3.1.10
   ATP + 1-Aminopropan-2-ol + Adenosylcobyric acid -> ADP + Phosphate + H+ + Adenosyl cobinamide  (cytosol)
   Genes: GDCFAC_08435

20. Adenosyl cobinamide kinase, EC 2.7.1.156
   ATP + Adenosyl cobinamide -> ADP + H+ + Adenosyl cobinamide phosphate  (cytosol)

21. 5-aminolevulinate hydro-lyase (adding 5-aminolevulinate and cyclizing; porphobilinogen-forming), EC 4.2.1.24
   2 5-Aminolevulinate -> 2 H2O + H+ + Porphobilinogen  (cytosol)
   Genes: GDCFAC_08365

22. porphobilinogen:(4-[2-carboxyethyl]-3-[carboxymethyl]pyrrol-2-yl)methyltransferase (hydrolysing), EC 2.5.1.61, 4.3.1.8
   H2O + 4 Porphobilinogen -> 4 NH3 + Hydroxymethylbilane  (cytosol)
   Genes: GDCFAC_08375

23. Hydroxymethylbilane hydro-lyase(cyclizing), EC 4.2.1.75
   Hydroxymethylbilane <-> H2O + UroporphyrinogenIII  (cytosol)
   Genes: GDCFAC_08370

24. S-Adenosyl-L-methionine:uroporphyrin-III C-methyltransferase, EC 1.3.1.76
   NAD + Precorrin 2 <-> NADH + 2 H+ + Sirohydrochlorin  (cytosol)
   Genes: GDCFAC_08380

25. sirohydrochlorin cobalt-lyase, EC 4.99.1.3
   Co2+ + Sirohydrochlorin <-> 2 H+ + Cobalt-precorrin 2  (cytosol)
   Genes: GDCFAC_08415

26. S-Adenosyl-L-methionine:uroporphyrin-III C-methyltransferase, EC 4.99.1.4
   2 H+ + Siroheme <-> Sirohydrochlorin + Fe2+  (cytosol)
   Genes: GDCFAC_08380

27. L-threonine-O-3-phosphate carboxy-lyase, EC 4.1.1.81
   H+ + L-Threonine phosphate -> CO2 + (R)-1-Aminopropan-2-yl phosphate  (cytosol)
   Genes: GDCFAC_08430

28. (S)-4-Amino-5-oxopentanoate 4,5-aminomutase, EC 5.4.3.8
   5-Aminolevulinate <-> L-Glutamate1-semialdehyde  (cytosol)
   Genes: GDCFAC_08360

29. cob(I)alamin:NAD+ oxidoreductase, EC 1.16.1.4
   NAD + H+ + 2 Cbl <-> NADH + 2 Vitamin B12r  (cytosol)
   Genes: GDCFAC_04455

30. ATP:cobinamide Cobeta-adenosyltransferase, EC 2.5.1.17
   ATP + H+ + Cobinamide -> Triphosphate + Adenosyl cobinamide  (cytosol)
   Genes: GDCFAC_14705 or GDCFAC_04435 or GDCFAC_12445 or GDCFAC_04435 or GDCFAC_12445

31. Nicotinate-nucleotide:dimethylbenzimidazole phospho-D-ribosyltransferase, EC 2.4.2.21
   Nicotinate ribonucleotide + Dimethylbenzimidazole <-> H+ + Niacin + alpha-Ribazole 5'-phosphate  (cytosol)
   Genes: GDCFAC_08460

32. alpha-ribazole 5-phosphate phosphatase, EC 3.1.3.73
   H2O + alpha-Ribazole 5'-phosphate -> Phosphate + alpha-Ribazole  (cytosol)
   Genes: GDCFAC_08440

33. precorrin-6Y:NADP+ oxidoreductase, EC 1.3.1.54
   NADP + Precorrin 6B <-> NADPH + H+ + Precorrin 6A  (cytosol)
   Genes: GDCFAC_08475 or GDCFAC_08475

Genes: GDCFAC_08490, GDCFAC_08435, GDCFAC_08390, GDCFAC_08375, GDCFAC_08370, GDCFAC_14705, GDCFAC_04435, GDCFAC_12445, GDCFAC_08365, GDCFAC_08380, GDCFAC_08430, GDCFAC_08360, GDCFAC_08425, GDCFAC_08420, GDCFAC_08445, GDCFAC_08455, GDCFAC_04455, GDCFAC_08485, GDCFAC_08415, GDCFAC_08495, GDCFAC_08440, GDCFAC_08450, GDCFAC_08465, GDCFAC_08460, GDCFAC_08480, GDCFAC_01075, GDCFAC_08470, GDCFAC_08475

Subsystem: Porphyrin and chlorophyll metabolism